output (mishakula-group/BioEMMA_article): arsenic detoxification (mammals)
Organism: an organism or community that the file does not name
12 reactions and 3 genes.

1. Adenosine:phosphate alpha-D-ribosyltransferase, EC 2.4.2.1
   Phosphate + Adenosine <=> Adenine + Ribose 1-phosphate  (cytosol)
   Genes: GJPNBCKF_02296
   KEGG R01561; MetaNetX MNXR103343

2. Deoxyadenosine:orthophosphate ribosyltransferase, EC 2.4.2.1
   Phosphate + Deoxyadenosine <=> Adenine + deoxyribose-1-phosphate  (cytosol)
   Genes: GJPNBCKF_02296
   KEGG R02557; MetaNetX MNXR103344

3. Deoxyguanosine:orthophosphate ribosyltransferase, EC 2.4.2.1
   Phosphate + Deoxyguanosine <=> Guanine + deoxyribose-1-phosphate  (cytosol)
   Genes: GJPNBCKF_02294 or GJPNBCKF_02296
   KEGG R01969; MetaNetX MNXR103346

4. guanosine:phosphate alpha-D-ribosyltransferase, EC 2.4.2.1
   Phosphate + Guanosine <=> Ribose 1-phosphate + Guanine  (cytosol)
   Genes: GJPNBCKF_02296
   KEGG R02147; MetaNetX MNXR103345

5. inosine:phosphate alpha-D-ribosyltransferase, EC 2.4.2.1
   Phosphate + Inosine <=> Ribose 1-phosphate + HYXN  (cytosol)
   Genes: GJPNBCKF_02296
   KEGG R01863; MetaNetX MNXR103347

6. Deoxyinosine:orthophosphate ribosyltransferase, EC 2.4.2.1
   Phosphate + Deoxyinosine <=> HYXN + deoxyribose-1-phosphate  (cytosol)
   Genes: GJPNBCKF_02294 or GJPNBCKF_02296
   KEGG R02748; MetaNetX MNXR103348

7. deoxyuridine:orthophosphate 2-deoxy-D-ribosyltransferase, EC 2.4.2.1
   Phosphate + Deoxyuridine <=> Uracil + deoxyribose-1-phosphate  (cytosol)
   Genes: GJPNBCKF_02294 or GJPNBCKF_02296
   KEGG R02484; MetaNetX MNXR97818

8. purine-nucleoside:phosphate ribosyltransferase, EC 2.4.2.1
   Phosphate + Nebularine <=> Ribose 1-phosphate + Purine  (cytosol)
   Genes: GJPNBCKF_02296
   KEGG R08368; MetaNetX MNXR103350

9. N-Ribosylnicotinamide:orthophosphate ribosyltransferase, EC 2.4.2.1
   Phosphate + N-Ribosylnicotinamide => H+ + Nicotinamide + Ribose 1-phosphate  (cytosol)
   Genes: GJPNBCKF_02296
   KEGG R02294; MetaNetX MNXR103048

10. Nicotinate D-ribonucleoside:orthophosphate ribosyltransferase, EC 2.4.2.1
   Phosphate + Nicotinate D-ribonucleoside => H+ + Ribose 1-phosphate + Niacin  (cytosol)
   Genes: GJPNBCKF_02296
   KEGG R02295; MetaNetX MNXR102011

11. Xanthosine:orthophosphate ribosyltransferase, EC 2.4.2.1
   Phosphate + Xanthosine => Ribose 1-phosphate + XAN  (cytosol)
   Genes: GJPNBCKF_02296
   KEGG R02297; MetaNetX MNXR103349

12. gluthathione:methylarsonate oxidoreductase, EC 1.20.4.2, 1.97.1.7
   H+ + 2 GSH + Methylarsonate <=> H2O + Oxidized glutathione + Methylarsonite  (cytosol)
   Genes: GJPNBCKF_03440
   KEGG R05748; MetaNetX MNXR109804